A KEGG organism pathway
Organism: Staphylococcus haemolyticus JCSC1435 (Prokaryotes > Bacteria > Bacilli > Staphylococcus) (part 2 of 2)
The steps and any description are KEGG's general ones. This genome's genes are matched to them by orthology.

[Further reactions]
- sn-Glycerol 1-phosphate <=> Heptaprenylglyceryl phosphate. sn-Glycerol 1-phosphate + all-trans-Heptaprenyl diphosphate <=> Heptaprenylglyceryl phosphate + Diphosphate (R12699, EC 2.5.1.-). Catalysed by heptaprenylglyceryl phosphate synthase: pcrB (SH1045).
- Heptaprenylglycerol <=> Diacetylheptaprenylglycerol. Heptaprenylglycerol + 2 Acetyl-CoA <=> Diacetylheptaprenylglycerol + 2 CoA (R12701, EC 2.3.1.-). Catalysed by heptaprenylglycerol acetyltransferase: unnamed protein product (SH2127).
- Pyruvate <=> Phosphoenolpyruvate. ATP + Pyruvate <=> ADP + Phosphoenolpyruvate (R00200, EC 2.7.1.40). Catalysed by pyruvate kinase: pykA (SH1227).
- Pyruvate <=> Acetyl-CoA. Pyruvate + CoA + NAD+ <=> Acetyl-CoA + CO2 + NADH + H+ (R00209, EC 1.2.1.104). Catalysed by pyruvate dehydrogenase E1 component subunit alpha: SH1859; pyruvate dehydrogenase E1 component subunit beta: phdB (SH1858); dihydrolipoyl dehydrogenase: unnamed protein product, SH1397, pdhD; pyruvate dehydrogenase E2 component (dihydrolipoyllysine-residue acetyltransferase): unnamed protein product (SH0226), pdhC (SH1857).
- Pyruvate <=> Acetyl-CoA. 2 Reduced ferredoxin + Acetyl-CoA + CO2 + 2 H+ <=> 2 Oxidized ferredoxin + Pyruvate + CoA (R01196, EC 1.2.7.11). Catalysed by 2-oxoglutarate/2-oxoacid ferredoxin oxidoreductase subunit alpha: unnamed protein product (SH1624); 2-oxoglutarate/2-oxoacid ferredoxin oxidoreductase subunit beta: unnamed protein product (SH1623).
- 3,4-Dihydroxy-L-phenylalanine <=> Dopamine. 3,4-Dihydroxy-L-phenylalanine <=> Dopamine + CO2 (R02080, EC 4.1.1.28). Catalysed by aromatic-L-amino-acid/L-tryptophan decarboxylase: unnamed protein product.
- L-Tyrosine <=> 3-(4-Hydroxyphenyl)pyruvate. L-Tyrosine + 2-Oxoglutarate <=> 3-(4-Hydroxyphenyl)pyruvate + L-Glutamate (R00734, EC 2.6.1.9). Catalysed by histidinol-phosphate aminotransferase: unnamed protein product.
- L-Tyrosine <=> Tyramine. L-Tyrosine <=> Tyramine + CO2 (R00736, EC 4.1.1.28). Catalysed by aromatic-L-amino-acid/L-tryptophan decarboxylase: unnamed protein product.
- Dimethylallyl diphosphate <=> tRNA containing 6-isopentenyladenosine. Dimethylallyl diphosphate + tRNA adenine <=> Diphosphate + tRNA containing 6-isopentenyladenosine (R01122, EC 2.5.1.75). Catalysed by tRNA dimethylallyltransferase: miaA (SH1606).
- Menaquinone <=> Menaquinol. Menaquinone + H+ + NADH <=> Menaquinol + NAD+ (R02964, EC 1.6.5.2). Catalysed by NAD(P)H dehydrogenase (quinone): unnamed protein product (SH0250).
- Phylloquinol <=> Phylloquinone. Phylloquinone + NADH + H+ <=> Phylloquinol + NAD+ (R03816, EC 1.6.5.2). Catalysed by NAD(P)H dehydrogenase (quinone): unnamed protein product.
- (S)-2-Acetolactate <=> (R)-Acetoin. (S)-2-Acetolactate <=> (R)-Acetoin + CO2 (R02948, EC 4.1.1.5). Catalysed by acetolactate decarboxylase: unnamed protein product (SH0462).
- 2-Oxoglutarate <=> Succinyl-CoA. 2 Reduced ferredoxin + Succinyl-CoA + CO2 + 2 H+ <=> 2 Oxidized ferredoxin + 2-Oxoglutarate + CoA (R01197, EC 1.2.7.11, 1.2.7.3). Catalysed by 2-oxoglutarate/2-oxoacid ferredoxin oxidoreductase subunit alpha: unnamed protein product; 2-oxoglutarate/2-oxoacid ferredoxin oxidoreductase subunit beta: unnamed protein product.
- 2-Oxoglutarate <=> Succinyl-CoA. 2-Oxoglutarate + CoA + NAD+ <=> Succinyl-CoA + CO2 + NADH + H+ (R08549, EC 1.2.1.105). Catalysed by 2-oxoglutarate dehydrogenase E1 component: odhA (SH1492); dihydrolipoyl dehydrogenase: unnamed protein product, SH1397, pdhD; 2-oxoglutarate dehydrogenase E2 component (dihydrolipoamide succinyltransferase): odhB (SH1493).
- L-Glutamate <=> 2-Oxoglutarate. 2 L-Glutamate + NADP+ <=> L-Glutamine + 2-Oxoglutarate + NADPH + H+ (R00114, EC 1.4.1.13). Catalysed by glutamate synthase (NADPH) large chain: gltB (SH2540); glutamate synthase (NADPH) small chain: gltD (SH2539).
- Uroporphyrinogen I <=> Coproporphyrinogen I. Uroporphyrinogen I <=> Coproporphyrinogen I + 4 CO2 (R04972, EC 4.1.1.37). Catalysed by uroporphyrinogen decarboxylase: hemE.
- Coproporphyrinogen III <=> Coproporphyrin III. Coproporphyrinogen III + 3 Oxygen <=> Coproporphyrin III + 3 Hydrogen peroxide (R04178, EC 1.3.3.15). Catalysed by protoporphyrinogen/coproporphyrinogen III oxidase: hemY.
- Heme <=> Heme O. Heme + H2O + trans,trans-Farnesyl diphosphate <=> Heme O + Diphosphate (R07411, EC 2.5.1.141). Catalysed by heme o synthase: ctaB (SH1836).
- Heme O <=> Heme A. Heme O + H2O + 2 Acceptor <=> Heme A + 2 Reduced acceptor (R07412, EC 1.17.99.9). Catalysed by heme a synthase: ctaA (SH1837).
- Heme <=> 5-Oxo-delta-bilirubin. Heme + 5 Reduced acceptor + 4 Oxygen <=> 5-Oxo-delta-bilirubin + Fe2+ + Formaldehyde + 5 Acceptor + 4 H2O (R10468, EC 1.14.99.48). Catalysed by heme oxygenase (staphylobilin-producing): unnamed protein product (SH0867).
- 3-Phospho-D-glycerate <=> 3-Phospho-D-glyceroyl phosphate. ATP + 3-Phospho-D-glycerate <=> ADP + 3-Phospho-D-glyceroyl phosphate (R01512, EC 2.7.2.3). Catalysed by phosphoglycerate kinase: pgk (SH2112).
- 3-Phospho-D-glycerate <=> 3-Phosphonooxypyruvate. 3-Phospho-D-glycerate + NAD+ <=> 3-Phosphonooxypyruvate + NADH + H+ (R01513, EC 1.1.1.95). Catalysed by D-3-phosphoglycerate dehydrogenase / 2-oxoglutarate reductase: serA (SH1200).
- L-Serine <=> Pyruvate. L-Serine <=> Pyruvate + Ammonia (R00220, EC 4.3.1.17, 4.3.1.19). Catalysed by L-serine dehydratase: unnamed protein product (SH0538), unnamed protein product (SH0539); threonine dehydratase: ilvA (SH0972).
- L-Cystathionine <=> L-Cysteine. L-Cystathionine + H2O <=> L-Cysteine + Ammonia + 2-Oxobutanoate (R01001, EC 4.4.1.1). Catalysed by cystathionine gamma-lyase / homocysteine desulfhydrase: metB (SH2548).
- L-Cystathionine <=> L-Homocysteine. L-Cystathionine + H2O <=> L-Homocysteine + Ammonia + Pyruvate (R01286, EC 4.4.1.13). Catalysed by cysteine-S-conjugate beta-lyase: unnamed protein product (SH2636); cysteine-S-conjugate beta-lyase: unnamed protein product (SH0221).
- L-Homocysteine <=> L-Methionine. 5-Methyltetrahydrofolate + L-Homocysteine <=> Tetrahydrofolate + L-Methionine (R00946, EC 2.1.1.13). Catalysed by methionine synthase / methylenetetrahydrofolate reductase (NADH): unnamed protein product (SH2637).
- 2-(2'-Methylthio)ethylmalic acid <=> 3-(2'-Methylthio)ethylmalic acid (R08620, EC 4.2.1.170). Catalysed by 3-isopropylmalate/(R)-2-methylmalate dehydratase large subunit: leuC.
- 2-Oxo-5-methylthiopentanoic acid <=> Homomethionine. 2-Oxo-5-methylthiopentanoic acid + L-Amino acid <=> Homomethionine + 2-Oxo acid (R08622, EC 2.6.1.-). Catalysed by branched-chain amino acid aminotransferase: ilvE.
- L-Homocysteine <=> L-Methionine. 5-Methyltetrahydropteroyltri-L-glutamate + L-Homocysteine <=> Tetrahydropteroyltri-L-glutamate + L-Methionine (R04405, EC 2.1.1.14). Catalysed by 5-methyltetrahydropteroyltriglutamate--homocysteine methyltransferase: metE (SH2638).
- D-Glycerate <=> 2-Phospho-D-glycerate. D-Glycerate + ATP <=> 2-Phospho-D-glycerate + ADP (R08572, EC 2.7.1.165). Catalysed by glycerate 2-kinase: unnamed protein product (SH0631), unnamed protein product (SH2149).
- 2-Phospho-D-glycerate <=> Phosphoenolpyruvate. 2-Phospho-D-glycerate <=> Phosphoenolpyruvate + H2O (R00658, EC 4.2.1.11). Catalysed by enolase 1/2/3: eno (SH2109).
- 2-Phospho-D-glycerate <=> 3-Phospho-D-glycerate (R01518, EC 5.4.2.11, 5.4.2.12). Catalysed by 2,3-bisphosphoglycerate-dependent phosphoglycerate mutase: gpmA (SH0636), unnamed protein product (SH2595); 2,3-bisphosphoglycerate-independent phosphoglycerate mutase: gpmI (SH2110).
- Ammonia <=> Carbamoyl phosphate. ATP + Ammonia + HCO3- <=> ADP + Carbamoyl phosphate + H2O (R00150, EC 2.7.2.2). Catalysed by carbamate kinase: unnamed protein product (SH0259).
- Ammonia <=> L-Glutamine. L-Glutamine + H2O <=> L-Glutamate + Ammonia (R00256, EC 3.5.1.2, 6.3.5.5). Catalysed by carbamoyl-phosphate synthase large subunit: unnamed protein product, pyrAB; carbamoyl-phosphate synthase small subunit: pyrAA; phosphoribosylformylglycinamidine synthase subunit PurQ / glutaminase: purQ (SH1889).
- L-Proline <=> (S)-1-Pyrroline-5-carboxylate. L-Proline + NAD+ <=> (S)-1-Pyrroline-5-carboxylate + NADH + H+ (R01248, EC 1.5.1.2). Catalysed by pyrroline-5-carboxylate reductase: unnamed protein product (SH1413).
- L-Proline <=> (S)-1-Pyrroline-5-carboxylate. L-Proline + NADP+ <=> (S)-1-Pyrroline-5-carboxylate + NADPH + H+ (R01251, EC 1.5.1.2). Catalysed by pyrroline-5-carboxylate reductase: unnamed protein product.
- L-Proline <=> (S)-1-Pyrroline-5-carboxylate. L-Proline + Quinone <=> (S)-1-Pyrroline-5-carboxylate + Hydroquinone (R01253, EC 1.5.5.2). Catalysed by proline dehydrogenase: unnamed protein product (SH1157).
- ATP + Glycerol <=> ADP + sn-Glycerol 3-phosphate (R00847, EC 2.7.1.30). Catalysed by glycerol kinase: glpD (SH1609).
- Links D-Glyceraldehyde and D-Glycerate. D-Glyceraldehyde + NAD+ + H2O <=> D-Glycerate + NADH + H+ (R01752, EC 1.2.1.3). Catalysed by aldehyde dehydrogenase (NAD+): aldA, unnamed protein product.
- Links Triacylglycerol and 1,2-Diacyl-sn-glycerol. Triacylglycerol + H2O <=> 1,2-Diacyl-sn-glycerol + Fatty acid (R02250, EC 3.1.1.3). Catalysed by triacylglycerol lipase: lip (SH0168).
- Phosphatidate <=> CDP-diacylglycerol. CTP + Phosphatidate <=> Diphosphate + CDP-diacylglycerol (R01799, EC 2.7.7.41). Catalysed by phosphatidate cytidylyltransferase: cdsA (SH1653).
- Phosphatidate <=> 1-Acyl-sn-glycerol 3-phosphate. Phosphatidate + CoA <=> 1-Acyl-sn-glycerol 3-phosphate + Acyl-CoA (R02241, EC 2.3.1.51). Catalysed by 1-acyl-sn-glycerol-3-phosphate acyltransferase: unnamed protein product (SH1197).
- 1,2-Diacyl-sn-glycerol <=> Phosphatidate. ATP + 1,2-Diacyl-sn-glycerol <=> ADP + Phosphatidate (R02240, EC 2.7.1.107). Catalysed by diacylglycerol kinase (ATP): unnamed protein product (SH1055).
- ADP <=> ATP. ATP + NDP <=> ADP + Nucleoside triphosphate (R00331, EC 2.7.4.6). Catalysed by nucleoside-diphosphate kinase: ndk (SH1445).
- L-Ornithine <=> L-Glutamate 5-semialdehyde. L-Ornithine + 2-Oxoglutarate <=> L-Glutamate 5-semialdehyde + L-Glutamate (R00667, EC 2.6.1.13). Catalysed by ornithine--oxo-acid transaminase: rocD (SH1993).
- sn-Glycerol 3-phosphate <=> Glycerone phosphate. sn-Glycerol 3-phosphate + NAD+ <=> Glycerone phosphate + NADH + H+ (R00842, EC 1.1.1.94). Catalysed by glycerol-3-phosphate dehydrogenase (NAD(P)+): gpsA (SH1437).
- sn-Glycerol 3-phosphate <=> Glycerone phosphate. sn-Glycerol 3-phosphate + NADP+ <=> Glycerone phosphate + NADPH + H+ (R00844, EC 1.1.1.94). Catalysed by glycerol-3-phosphate dehydrogenase (NAD(P)+): gpsA.
- sn-Glycerol 3-phosphate <=> Glycerone phosphate. sn-Glycerol 3-phosphate + FAD <=> Glycerone phosphate + FADH2 (R00848, EC 1.1.5.3). Catalysed by glycerol-3-phosphate dehydrogenase: glpD (SH1608).
- sn-Glycerol 3-phosphate <=> 1-Acyl-sn-glycerol 3-phosphate. Acyl phosphate + sn-Glycerol 3-phosphate <=> 1-Acyl-sn-glycerol 3-phosphate + Orthophosphate (R12241, EC 2.3.1.275). Catalysed by acyl phosphate:glycerol-3-phosphate acyltransferase: unnamed protein product (SH1555).
- D-Ribulose 5-phosphate <=> D-Xylulose 5-phosphate (R01529, EC 5.1.3.1). Catalysed by ribulose-phosphate 3-epimerase: cfxE (SH1693).
- 2-Polyprenyl-6-methoxy-1,4-benzoquinone <=> 2-Polyprenyl-3-methyl-6-methoxy-1,4-benzoquinone. 2-Polyprenyl-6-methoxy-1,4-benzoquinone + S-Adenosyl-L-methionine <=> 2-Polyprenyl-3-methyl-6-methoxy-1,4-benzoquinone + S-Adenosyl-L-homocysteine (R08774). Catalysed by demethylmenaquinone methyltransferase / 2-methoxy-6-polyprenyl-1,4-benzoquinol methylase: gerCB.
- D-Fructose 6-phosphate <=> D-Fructose 1,6-bisphosphate. ATP + D-Fructose 6-phosphate <=> ADP + D-Fructose 1,6-bisphosphate (R00756, EC 2.7.1.11). Catalysed by 6-phosphofructokinase 1: pfk (SH1226).
- D-Fructose 1,6-bisphosphate <=> Glycerone phosphate + D-Glyceraldehyde 3-phosphate (R01068, EC 4.1.2.13). Catalysed by fructose-bisphosphate aldolase, class I: unnamed protein product (SH0450); fructose-bisphosphate aldolase, class II: fbaA (SH0910).
- D-Glyceraldehyde 3-phosphate <=> Glycerone phosphate (R01015, EC 5.3.1.1). Catalysed by triosephosphate isomerase (TIM): tpiA (SH2111).
- D-Glyceraldehyde 3-phosphate <=> 3-Phospho-D-glyceroyl phosphate. D-Glyceraldehyde 3-phosphate + Orthophosphate + NAD+ <=> 3-Phospho-D-glyceroyl phosphate + NADH + H+ (R01061, EC 1.2.1.12, 1.2.1.59). Catalysed by glyceraldehyde 3-phosphate dehydrogenase (phosphorylating): gap (SH2113); glyceraldehyde-3-phosphate dehydrogenase (NAD(P)+) (phosphorylating): gapB (SH1238).
- D-Glyceraldehyde 3-phosphate <=> 3-Phospho-D-glyceroyl phosphate. D-Glyceraldehyde 3-phosphate + Orthophosphate + NADP+ <=> 3-Phospho-D-glyceroyl phosphate + NADPH + H+ (R01063, EC 1.2.1.59). Catalysed by glyceraldehyde-3-phosphate dehydrogenase (NAD(P)+) (phosphorylating): gapB.
- D-Glyceraldehyde 3-phosphate + D-Fructose 6-phosphate <=> D-Erythrose 4-phosphate + D-Xylulose 5-phosphate. D-Fructose 6-phosphate + D-Glyceraldehyde 3-phosphate <=> D-Erythrose 4-phosphate + D-Xylulose 5-phosphate (R01067, EC 2.2.1.1). Catalysed by transketolase: tkt (SH1565).
- D-Glyceraldehyde 3-phosphate + Sedoheptulose 7-phosphate <=> D-Xylulose 5-phosphate + D-Ribose 5-phosphate. Sedoheptulose 7-phosphate + D-Glyceraldehyde 3-phosphate <=> D-Ribose 5-phosphate + D-Xylulose 5-phosphate (R01641, EC 2.2.1.1). Catalysed by transketolase: tkt.
- D-Ribose 5-phosphate <=> 5-Phospho-alpha-D-ribose 1-diphosphate. ATP + D-Ribose 5-phosphate <=> AMP + 5-Phospho-alpha-D-ribose 1-diphosphate (R01049, EC 2.7.6.1). Catalysed by ribose-phosphate pyrophosphokinase: prs (SH2511).
- D-Ribose 5-phosphate <=> D-Ribulose 5-phosphate (R01056, EC 5.3.1.6). Catalysed by ribose 5-phosphate isomerase A: unnamed protein product (SH0720).
- D-Glyceraldehyde 3-phosphate + Sedoheptulose 7-phosphate <=> D-Erythrose 4-phosphate + D-Fructose 6-phosphate. Sedoheptulose 7-phosphate + D-Glyceraldehyde 3-phosphate <=> D-Erythrose 4-phosphate + D-Fructose 6-phosphate (R08575, EC 2.2.1.2). Catalysed by transaldolase: unnamed protein product (SH1145).
- D-Fructose 6-phosphate <=> D-Fructose 1,6-bisphosphate. D-Fructose 1,6-bisphosphate + H2O <=> D-Fructose 6-phosphate + Orthophosphate (R00762, EC 3.1.3.11). Catalysed by fructose-1,6-bisphosphatase III: fbp (SH0559).
- 2-Oxoadipate <=> Glutaryl-CoA. 2-Oxoadipate + CoA + NAD+ <=> Glutaryl-CoA + CO2 + NADH + H+ (R01933, EC 1.2.1.-). Catalysed by dihydrolipoyl dehydrogenase: unnamed protein product, SH1397, pdhD; 2-oxoglutarate dehydrogenase E2 component (dihydrolipoamide succinyltransferase): odhB.
- Indole <=> L-Tryptophan. L-Serine + Indole <=> L-Tryptophan + H2O (R00674, EC 4.2.1.20). Catalysed by tryptophan synthase alpha chain: trpA; tryptophan synthase beta chain: trpB.
- 2,3,4,5-Tetrahydrodipicolinate <=> N-Acetyl-L-2-amino-6-oxopimelate. 2,3,4,5-Tetrahydrodipicolinate + Acetyl-CoA + H2O <=> N-Acetyl-L-2-amino-6-oxopimelate + CoA (R04364, EC 2.3.1.89). Catalysed by tetrahydrodipicolinate N-acetyltransferase: dapD (SH1514).
- L-Arginine <=> L-Citrulline. L-Arginine + H2O <=> L-Citrulline + Ammonia (R00552, EC 3.5.3.6). Catalysed by arginine deiminase: arcA (SH0367).
- Prephenate <=> 3-(4-Hydroxyphenyl)pyruvate. Prephenate + NAD+ <=> 3-(4-Hydroxyphenyl)pyruvate + CO2 + NADH + H+ (R01728, EC 1.3.1.12). Catalysed by prephenate dehydrogenase: tyrA (SH1544).
- Isocitrate <=> Oxalosuccinate. Isocitrate + NADP+ <=> Oxalosuccinate + NADPH + H+ (R01899, EC 1.1.1.42). Catalysed by isocitrate dehydrogenase: citC (SH1231).
- Oxalosuccinate <=> 2-Oxoglutarate. Oxalosuccinate <=> 2-Oxoglutarate + CO2 (R00268, EC 1.1.1.42). Catalysed by isocitrate dehydrogenase: citC.
- (S)-Malate <=> Oxaloacetate. (S)-Malate + Quinone <=> Oxaloacetate + Hydroquinone (R00361, EC 1.1.5.4). Catalysed by malate dehydrogenase (quinone): mqo (SH0443), unnamed protein product (SH0693).
- (S)-Malate <=> Fumarate. (S)-Malate <=> Fumarate + H2O (R01082, EC 4.2.1.2). Catalysed by fumarate hydratase, class II: citG (SH1111).
- D-Glucose 1-phosphate <=> alpha-D-Glucose 6-phosphate (R00959, EC 5.4.2.2). Catalysed by phosphoglucomutase: unnamed protein product (SH0301).
- alpha-D-Glucose 6-phosphate <=> beta-D-Glucose 6-phosphate (R02739, EC 5.3.1.9). Catalysed by glucose-6-phosphate isomerase: pgi (SH1988).
- beta-D-Glucose 6-phosphate <=> D-Glucono-1,5-lactone 6-phosphate. beta-D-Glucose 6-phosphate + NADP+ <=> D-Glucono-1,5-lactone 6-phosphate + NADPH + H+ (R02736, EC 1.1.1.363, 1.1.1.49). Catalysed by glucose-6-phosphate 1-dehydrogenase: SH1411.
- D-Glucono-1,5-lactone 6-phosphate <=> 6-Phospho-D-gluconate. D-Glucono-1,5-lactone 6-phosphate + H2O <=> 6-Phospho-D-gluconate (R02035, EC 3.1.1.31). Catalysed by 6-phosphogluconolactonase: unnamed protein product (SH1032).
- 6-Phospho-D-gluconate <=> D-Ribulose 5-phosphate. 6-Phospho-D-gluconate + NADP+ <=> D-Ribulose 5-phosphate + CO2 + NADPH + H+ (R01528, EC 1.1.1.44). Catalysed by 6-phosphogluconate dehydrogenase: gnd (SH1406).
- 6-Phospho-D-gluconate <=> D-Ribulose 5-phosphate. 6-Phospho-D-gluconate + NAD+ <=> D-Ribulose 5-phosphate + CO2 + NADH + H+ (R10221, EC 1.1.1.343). Catalysed by 6-phosphogluconate dehydrogenase: gnd.
- beta-D-Glucose 6-phosphate <=> D-Glucono-1,5-lactone 6-phosphate. beta-D-Glucose 6-phosphate + NAD+ <=> D-Glucono-1,5-lactone 6-phosphate + NADH + H+ (R10907, EC 1.1.1.363). Catalysed by glucose-6-phosphate 1-dehydrogenase: SH1411.
- alpha-D-Glucose 6-phosphate <=> beta-D-Fructose 6-phosphate (R02740, EC 5.3.1.9). Catalysed by glucose-6-phosphate isomerase: pgi.
- alpha-D-Glucose 6-phosphate <=> D-Fructose 6-phosphate (R13199, EC 5.3.1.9). Catalysed by glucose-6-phosphate isomerase: pgi.
- D-Glucose 1-phosphate <=> D-Glucose 6-phosphate (R08639, EC 5.4.2.2). Catalysed by phosphoglucomutase: unnamed protein product.
- D-Glucose 6-phosphate <=> D-Glucose. ATP + D-Glucose <=> ADP + D-Glucose 6-phosphate (R00299, EC 2.7.1.2). Catalysed by glucokinase: glcK (SH1369).
- D-Gluconic acid <=> 6-Phospho-D-gluconate. ATP + D-Gluconic acid <=> ADP + 6-Phospho-D-gluconate (R01737, EC 2.7.1.12). Catalysed by gluconokinase: gntK (SH0575).
- D-Glucose 6-phosphate <=> D-Fructose 6-phosphate (R00771, EC 5.3.1.9). Catalysed by glucose-6-phosphate isomerase: pgi.
- 1D-myo-Inositol 3-phosphate <=> myo-Inositol. 1D-myo-Inositol 3-phosphate + H2O <=> myo-Inositol + Orthophosphate (R01187, EC 3.1.3.25). Catalysed by myo-inositol-1(or 4)-monophosphatase: unnamed protein product (SH0746), unnamed protein product (SH1845), unnamed protein product (SH2640).
- L-Homoserine <=> O-Succinyl-L-homoserine. Succinyl-CoA + L-Homoserine <=> CoA + O-Succinyl-L-homoserine (R01777, EC 2.3.1.46). Catalysed by homoserine O-acetyltransferase/O-succinyltransferase: unnamed protein product (SH0011).
- O-Succinyl-L-homoserine <=> Succinate + L-Cystathionine. O-Succinyl-L-homoserine + L-Cysteine <=> L-Cystathionine + Succinate (R03260, EC 2.5.1.48). Catalysed by cystathionine gamma-synthase: unnamed protein product (SH2635).
- Succinate <=> Succinyl-CoA. ATP + Succinate + CoA <=> ADP + Orthophosphate + Succinyl-CoA (R00405, EC 6.2.1.5). Catalysed by succinyl-CoA synthetase alpha subunit: sucD (SH1667); succinyl-CoA synthetase beta subunit: sucC (SH1668).
- Succinate <=> Fumarate. Quinone + Succinate <=> Hydroquinone + Fumarate (R02164, EC 1.3.5.1). Catalysed by succinate dehydrogenase flavoprotein subunit: sdhA (SH1813); succinate dehydrogenase iron-sulfur subunit: sdhB (SH1812); succinate dehydrogenase cytochrome b subunit: sdhC (SH1814).
- L-Threonine <=> Glycine. L-Threonine <=> Glycine + Acetaldehyde (R00751, EC 4.1.2.48). Catalysed by threonine aldolase: unnamed protein product (SH1592).
- L-Threonine <=> 2-Oxobutanoate. L-Threonine <=> 2-Oxobutanoate + Ammonia (R00996, EC 4.3.1.19). Catalysed by threonine dehydratase: ilvA.
- Penicillin <=> 6-Aminopenicillanate. Penicillin + H2O <=> Carboxylate + 6-Aminopenicillanate (R02170, EC 3.5.1.11). Catalysed by penicillin V amidase: unnamed protein product (SH0297).
- Fe-coproporphyrin III <=> Coproporphyrin III. Fe-coproporphyrin III + 2 H+ <=> Coproporphyrin III + Fe2+ (R11329, EC 4.99.1.9). Catalysed by protoporphyrin/coproporphyrin ferrochelatase: hemH.
- Aminofructose 6-phosphate <=> Iminoerythrose 4-phosphate. Aminofructose 6-phosphate + D-Ribose 5-phosphate <=> Iminoerythrose 4-phosphate + Sedoheptulose 7-phosphate (R06590, EC 2.2.1.1). Catalysed by transketolase: tkt.
- 4,4'-Diaponeurosporene <=> 4,4'-Diaponeurosporenic acid. 4,4'-Diaponeurosporene + 3 Reduced acceptor + 3 Oxygen <=> 4,4'-Diaponeurosporenic acid + 3 Acceptor + 4 H2O (R07654). Catalysed by diapolycopene oxygenase: unnamed protein product.
- 4,4'-Diaponeurosporene <=> 4,4'-Diapolycopene. 4,4'-Diaponeurosporene + FAD <=> 4,4'-Diapolycopene + FADH2 (R09746, EC 1.3.8.2). Catalysed by 4,4'-diapophytoene desaturase: crtN.
- 4,4'-Diapolycopene <=> 4,4'-Diapolycopenedial. 4,4'-Diapolycopene + 4 Reduced acceptor + 4 Oxygen <=> 4,4'-Diapolycopenedial + 4 Acceptor + 6 H2O (R09671, EC 1.14.99.44). Catalysed by diapolycopene oxygenase: unnamed protein product.
- 4,4'-Diapolycopenedial <=> 4,4'-Diapolycopene-4,4'-dioate. 4,4'-Diapolycopenedial + 2 H2O + 2 Acceptor <=> 4,4'-Diapolycopene-4,4'-dioate + 2 Reduced acceptor (R11914, EC 1.2.99.10). Catalysed by 4,4'-diapolycopenoate synthase / 4,4'-diaponeurosporenal dehydrogenase: aldH.
- AMP <=> ADP. ATP + AMP <=> 2 ADP (R00127, EC 2.7.4.3). Catalysed by adenylate kinase: adk (SH0823).
- IMP <=> 1-(5'-Phosphoribosyl)-5-formamido-4-imidazolecarboxamide. IMP + H2O <=> 1-(5'-Phosphoribosyl)-5-formamido-4-imidazolecarboxamide (R01127, EC 3.5.4.10). Catalysed by phosphoribosylaminoimidazolecarboxamide formyltransferase / IMP cyclohydrolase: purH (SH1884).
- IMP <=> Xanthosine 5'-phosphate. IMP + NAD+ + H2O <=> Xanthosine 5'-phosphate + NADH + H+ (R01130, EC 1.1.1.205). Catalysed by IMP dehydrogenase: guaB (SH2583).
- Xanthosine 5'-phosphate <=> Xanthine. Xanthosine 5'-phosphate + Diphosphate <=> Xanthine + 5-Phospho-alpha-D-ribose 1-diphosphate (R02142, EC 2.4.2.22, 2.4.2.8). Catalysed by hypoxanthine phosphoribosyltransferase: SH2501; xanthine phosphoribosyltransferase: xprT (SH2585).
- Xanthosine 5'-phosphate <=> Xanthosine. Xanthosine 5'-phosphate + H2O <=> Xanthosine + Orthophosphate (R02719, EC 3.1.3.5). Catalysed by 2',3'-cyclic-nucleotide 2'-phosphodiesterase / 3'-nucleotidase / 5'-nucleotidase: unnamed protein product (SH2452).
- Xanthosine <=> Xanthine. Xanthosine + Orthophosphate <=> Xanthine + alpha-D-Ribose 1-phosphate (R02297, EC 2.4.2.1). Catalysed by purine-nucleoside phosphorylase: deoD (SH0896).
- L-Asparagine <=> L-Aspartate. L-Asparagine + H2O <=> L-Aspartate + Ammonia (R00485, EC 3.5.1.1). Catalysed by L-asparaginase: ansA (SH1433).
- Sulfate <=> Adenylyl sulfate. ATP + Sulfate <=> Diphosphate + Adenylyl sulfate (R00529, EC 2.7.7.4). Catalysed by sulfate adenylyltransferase: unnamed protein product (SH0419).
- (S)-Lactate <=> Pyruvate. (S)-Lactate + NAD+ <=> Pyruvate + NADH + H+ (R00703, EC 1.1.1.27). Catalysed by L-lactate dehydrogenase: unnamed protein product (SH0525).
- Ethanol <=> Acetaldehyde. Ethanol + NAD+ <=> Acetaldehyde + NADH + H+ (R00754, EC 1.1.1.1). Catalysed by alcohol dehydrogenase: adhC (SH0373).
- 5-Phosphoribosylamine <=> 5-Phospho-alpha-D-ribose 1-diphosphate. 5-Phosphoribosylamine + Diphosphate + L-Glutamate <=> L-Glutamine + 5-Phospho-alpha-D-ribose 1-diphosphate + H2O (R01072, EC 2.4.2.14). Catalysed by amidophosphoribosyltransferase: purF (SH1887).
- L-Leucine <=> 4-Methyl-2-oxopentanoate. L-Leucine + 2-Oxoglutarate <=> 4-Methyl-2-oxopentanoate + L-Glutamate (R01090, EC 2.6.1.42). Catalysed by branched-chain amino acid aminotransferase: ilvE.
- alpha-D-Glucose <=> beta-D-Glucose (R01602, EC 5.1.3.3). Catalysed by aldose 1-epimerase: unnamed protein product (SH0718).
- beta-D-Glucose <=> beta-D-Glucose 6-phosphate. ATP + beta-D-Glucose <=> ADP + beta-D-Glucose 6-phosphate (R01600, EC 2.7.1.2). Catalysed by glucokinase: glcK.
- Apo-[acyl-carrier protein] <=> Acyl-carrier protein. CoA + Apo-[acyl-carrier protein] <=> Adenosine 3',5'-bisphosphate + Acyl-carrier protein (R01625, EC 2.7.8.7). Catalysed by holo-[acyl-carrier protein] synthase: dpj (SH0960).
- alpha-D-Glucose <=> alpha-D-Glucose 6-phosphate. ATP + alpha-D-Glucose <=> ADP + alpha-D-Glucose 6-phosphate (R01786, EC 2.7.1.2). Catalysed by glucokinase: glcK.
- Bilirubin beta-diglucuronide <=> D-Urobilinogen. Bilirubin beta-diglucuronide + 2 H2O + 3 Reduced acceptor <=> D-Urobilinogen + 2 D-Glucuronate + 3 Acceptor (R04979, EC 3.2.1.31). Catalysed by beta-glucuronidase: SH2645.
- (R,R)-Butane-2,3-diol <=> (R)-Acetoin. (R,R)-Butane-2,3-diol + NAD+ <=> (R)-Acetoin + NADH + H+ (R02946, EC 1.1.1.4). Catalysed by (R,R)-butanediol dehydrogenase / meso-butanediol dehydrogenase / diacetyl reductase: unnamed protein product (SH0605).
- Links (S)-2-Methylbutanoyl-CoA and CoA. (S)-2-Methylbutanoyl-CoA + Enzyme N6-(dihydrolipoyl)lysine <=> CoA + [Dihydrolipoyllysine-residue (2-methylpropanoyl)transferase] S-(2-methylbutanoyl)dihydrolipoyllysine (R03174, EC 2.3.1.168). Catalysed by 2-oxoisovalerate dehydrogenase E2 component (dihydrolipoyl transacylase): bmfBB (SH1400).
- 5-Phosphoribosylamine <=> 5'-Phosphoribosylglycinamide. ATP + 5-Phosphoribosylamine + Glycine <=> ADP + Orthophosphate + 5'-Phosphoribosylglycinamide (R04144, EC 6.3.4.13). Catalysed by phosphoribosylamine---glycine ligase: purD (SH1883).
- 5'-Phosphoribosylglycinamide <=> 5'-Phosphoribosyl-N-formylglycinamide. 10-Formyltetrahydrofolate + 5'-Phosphoribosylglycinamide <=> Tetrahydrofolate + 5'-Phosphoribosyl-N-formylglycinamide (R04325, EC 2.1.2.2). Catalysed by phosphoribosylglycinamide formyltransferase 1: purN (SH1885).
- 5'-Phosphoribosyl-N-formylglycinamide <=> 2-(Formamido)-N1-(5'-phosphoribosyl)acetamidine. ATP + 5'-Phosphoribosyl-N-formylglycinamide + L-Glutamine + H2O <=> ADP + Orthophosphate + 2-(Formamido)-N1-(5'-phosphoribosyl)acetamidine + L-Glutamate (R04463, EC 6.3.5.3). Catalysed by phosphoribosylformylglycinamidine synthase subunit PurS: unnamed protein product (SH1890); phosphoribosylformylglycinamidine synthase subunit PurQ / glutaminase: purQ; phosphoribosylformylglycinamidine synthase subunit PurL: purL (SH1888).
- 2-(Formamido)-N1-(5'-phosphoribosyl)acetamidine <=> Aminoimidazole ribotide. ATP + 2-(Formamido)-N1-(5'-phosphoribosyl)acetamidine <=> ADP + Orthophosphate + Aminoimidazole ribotide (R04208, EC 6.3.3.1). Catalysed by phosphoribosylformylglycinamidine cyclo-ligase: purM (SH1886).
- Aminoimidazole ribotide <=> 5-Carboxyamino-1-(5-phospho-D-ribosyl)imidazole. ATP + Aminoimidazole ribotide + HCO3- <=> ADP + Orthophosphate + 5-Carboxyamino-1-(5-phospho-D-ribosyl)imidazole (R07404, EC 6.3.4.18). Catalysed by 5-(carboxyamino)imidazole ribonucleotide synthase: purK (SH1892).
- 5-Carboxyamino-1-(5-phospho-D-ribosyl)imidazole <=> 1-(5-Phospho-D-ribosyl)-5-amino-4-imidazolecarboxylate (R07405, EC 5.4.99.18). Catalysed by 5-(carboxyamino)imidazole ribonucleotide mutase: purE (SH1893).
- 1-(5-Phospho-D-ribosyl)-5-amino-4-imidazolecarboxylate <=> 1-(5'-Phosphoribosyl)-5-amino-4-(N-succinocarboxamide)-imidazole. ATP + 1-(5-Phospho-D-ribosyl)-5-amino-4-imidazolecarboxylate + L-Aspartate <=> ADP + Orthophosphate + 1-(5'-Phosphoribosyl)-5-amino-4-(N-succinocarboxamide)-imidazole (R04591, EC 6.3.2.6). Catalysed by phosphoribosylaminoimidazole-succinocarboxamide synthase: purC (SH1891).
- 1-(5'-Phosphoribosyl)-5-amino-4-(N-succinocarboxamide)-imidazole <=> 1-(5'-Phosphoribosyl)-5-amino-4-imidazolecarboxamide. 1-(5'-Phosphoribosyl)-5-amino-4-(N-succinocarboxamide)-imidazole <=> Fumarate + 1-(5'-Phosphoribosyl)-5-amino-4-imidazolecarboxamide (R04559, EC 4.3.2.2). Catalysed by adenylosuccinate lyase: purB (SH1043).
- 1-(5'-Phosphoribosyl)-5-amino-4-imidazolecarboxamide <=> 1-(5'-Phosphoribosyl)-5-formamido-4-imidazolecarboxamide. 10-Formyltetrahydrofolate + 1-(5'-Phosphoribosyl)-5-amino-4-imidazolecarboxamide <=> Tetrahydrofolate + 1-(5'-Phosphoribosyl)-5-formamido-4-imidazolecarboxamide (R04560, EC 2.1.2.3). Catalysed by phosphoribosylaminoimidazolecarboxamide formyltransferase / IMP cyclohydrolase: purH.
- N6-Acetyl-LL-2,6-diaminoheptanedioate <=> N-Acetyl-L-2-amino-6-oxopimelate. N6-Acetyl-LL-2,6-diaminoheptanedioate + 2-Oxoglutarate <=> N-Acetyl-L-2-amino-6-oxopimelate + L-Glutamate (R04467, EC 2.6.1.-). Catalysed by aminotransferase: hisC (SH1916).
- 2-Octaprenyl-6-methoxy-1,4-benzoquinone <=> 2-Octaprenyl-3-methyl-6-methoxy-1,4-benzoquinone. 2-Octaprenyl-6-methoxy-1,4-benzoquinone + S-Adenosyl-L-methionine <=> 2-Octaprenyl-3-methyl-6-methoxy-1,4-benzoquinone + S-Adenosyl-L-homocysteine (R04990). Catalysed by demethylmenaquinone methyltransferase / 2-methoxy-6-polyprenyl-1,4-benzoquinol methylase: gerCB.
- meso-2,3-Butanediol <=> (S)-Acetoin. meso-2,3-Butanediol + NAD+ <=> (S)-Acetoin + NADH + H+ (R10504, EC 1.1.1.-). Catalysed by (R,R)-butanediol dehydrogenase / meso-butanediol dehydrogenase / diacetyl reductase: unnamed protein product.
- UDP-glucose <=> D-Glucose 1-phosphate. UTP + D-Glucose 1-phosphate <=> Diphosphate + UDP-glucose (R00289, EC 2.7.7.9). Catalysed by UTP--glucose-1-phosphate uridylyltransferase: gtaB (SH0579).
- D-Fructose <=> D-Fructose 6-phosphate. ATP + D-Fructose <=> ADP + D-Fructose 6-phosphate (R00760, EC 2.7.1.4). Catalysed by fructokinase: unnamed protein product (SH0992).
- Sucrose <=> D-Fructose. Sucrose + H2O <=> D-Fructose + D-Glucose (R00801, EC 3.2.1.20, 3.2.1.26). Catalysed by alpha-glucosidase: malA (SH1408); beta-fructofuranosidase: scrB (SH0991).
- (S)-3-Methyl-2-oxopentanoic acid + Enzyme N6-(lipoyl)lysine <=> [Dihydrolipoyllysine-residue (2-methylpropanoyl)transferase] S-(2-methylbutanoyl)dihydrolipoyllysine + CO2 (R04225, EC 1.2.4.4). Catalysed by 2-oxoisovalerate dehydrogenase E1 component subunit alpha: bfmBAA (SH1398); 2-oxoisovalerate dehydrogenase E1 component subunit beta: bfmBAB (SH1399).
- Enzyme N6-(dihydrolipoyl)lysine + NAD+ <=> Enzyme N6-(lipoyl)lysine + NADH + H+ (R07618, EC 1.8.1.4). Catalysed by dihydrolipoyl dehydrogenase: unnamed protein product, SH1397, pdhD.

[Other genes on the map]
- unnamed protein product (SH1038): nitric-oxide synthase homolog [K00491; EC 1.14.14.47]
- ppsA (SH0441): phosphoenolpyruvate synthase/pyruvate phosphate dikinase [K01006; EC 2.7.9.1]
- plsX (SH1685): fatty acid/phospholipid synthesis protein [K03621; EC 2.3.1.274]
- unnamed protein product (SH2336): hypothetical protein, similar to phage phi187 cell hydrolase Ply187 [K23989; EC 3.2.1.96]

The pathway described above: Biosynthesis of secondary metabolites - Staphylococcus haemolyticus JCSC1435
KEGG pathway sha01110

[Modules complete in this genome]
- Valine/isoleucine biosynthesis, pyruvate => valine / 2-oxobutanoate => isoleucine (M00019)
- Cysteine biosynthesis, serine => cysteine (M00021)
- Shikimate pathway, phosphoenolpyruvate + erythrose-4P => chorismate (M00022)
- Tryptophan biosynthesis, chorismate => tryptophan (M00023)
- Riboflavin biosynthesis, plants and bacteria, GTP => riboflavin/FMN/FAD (M00125)
- C10-C20 isoprenoid biosynthesis, bacteria (M00364)
- Menaquinone biosynthesis, chorismate (+ polyprenyl-PP) => menaquinol (M00116)
- Pantothenate biosynthesis, valine/L-aspartate => pantothenate (M00119)
- Threonine biosynthesis, aspartate => homoserine => threonine (M00018)
- Leucine biosynthesis, 2-oxoisovalerate => 2-oxoisocaproate (M00432)
- Siroheme biosynthesis, glutamyl-tRNA => siroheme (M00846)
- Staphyloferrin A biosynthesis, L-ornithine => staphyloferrin A (M00876)
- Staphyloxanthin biosynthesis, bacteria, farnesyl-PP => staphyloxanthin (M01038)
